One subsystem of 418136.12 (emmamglass/PATHGENN), a genome-scale metabolic model of Francisella tularensis subsp. tularensis WY96-3418: 4 reactions and 3 genes.
The model file names no subsystems; reactions are grouped by the subsystem or pathway that their identifiers have in BiGG, VMH, KEGG or MetaCyc, so a group may be only a fragment of its pathway.
Identifiers like ftw:FTW_0988 are KEGG genes, often of other species, which seem to stand in for this genome's matching genes.

- 2,5-Dioxopentanoate + H2O + NADP ⇌ NADPH + 2-Oxoglutarate + 2 H+ in the cytosol. 2,5-dioxopentanoate:NADP+ 5-oxidoreductase (EC 1.2.1.26, 1.2.1.3), encoded by ftw:FTW_0988.
- Ribitol 5-phosphate + CTP ⇌ CDP-ribitol + PPi in the cytosol. CTP:D-ribitol-5-phosphate cytidylyltransferase (EC 2.7.7.40), encoded by tsi:TSIB_2019.
- NADP + Ribitol 5-phosphate ⇌ NADPH + H+ + D-Ribulose5-phosphate in the cytosol. D-Ribitol-5-phosphate:NADP+ 2-oxidoreductase (EC 1.1.1.137, 1.1.1.405), encoded by tsi:TSIB_2019.
- UTP + Glucose-1-phosphate ⇌ PPi + UDP-glucose in the cytosol. GALU (EC 2.7.7.9), encoded by ftu:FTT_0757.

Subsystem: Pentose and glucuronate interconversions